Nitrogen metabolism - Stenotrophomonas sp. SBJS02
KEGG pathway stej00910
Organism: Stenotrophomonas sp. SBJS02 (Prokaryotes > Bacteria > other Gammaproteobacteria > Stenotrophomonas)
Projected from a reference pathway through KEGG orthologs, so not all of it need apply to this organism.
Class: Metabolism > Energy metabolism

Reactions
- Ammonia => L-Glutamine. ATP + L-Glutamate + Ammonia <=> ADP + Orthophosphate + L-Glutamine (R00253, EC 6.3.1.2). Catalysed by glutamine synthetase: glnA (FQS62_000705), FQS62_007615.
- L-Glutamate <=> Ammonia. L-Glutamate + NAD+ + H2O <=> 2-Oxoglutarate + Ammonia + NADH + H+ (R00243, EC 1.4.1.2). Catalysed by glutamate dehydrogenase: FQS62_014630.
- L-Glutamate <=> Ammonia. L-Glutamate + NADP+ + H2O <=> 2-Oxoglutarate + Ammonia + NADPH + H+ (R00248, EC 1.4.1.13). Catalysed by glutamate synthase (NADPH) large chain: gltB (FQS62_000515); glutamate synthase (NADPH) small chain: FQS62_000510.
- L-Glutamine => L-Glutamate. 2 L-Glutamate + NADP+ <=> L-Glutamine + 2-Oxoglutarate + NADPH + H+ (R00114, EC 1.4.1.13). Catalysed by glutamate synthase (NADPH) large chain: gltB; glutamate synthase (NADPH) small chain: FQS62_000510.
- CO2 => HCO3-. HCO3- + H+ <=> CO2 + H2O (R10092, EC 4.2.1.1). Catalysed by carbonic anhydrase: can (FQS62_014585).
- 2-Nitropropane => Nitrite. Ethylnitronate + Oxygen + Reduced FMN <=> Acetaldehyde + Nitrite + FMN + H2O (R00025, EC 1.13.12.16). Catalysed by nitronate monooxygenase: FQS62_006175.
